CoA synthesis in Klebsiella pneumoniae subsp pneumoniae KPNIH19
Subsystem of AGORA2 Klebsiella pneumoniae subsp pneumoniae KPNIH19, a genome-scale metabolic model of Klebsiella pneumoniae subsp pneumoniae KPNIH19, version 2.01. It holds 12 reactions and 12 genes.
Reactions are grouped by the subsystem they have in other AGORA2 strains.

reaction | equation | compartment | EC | gene rule | PMID
r0578: ATP:Pantothenate 4-Phosphotransferase | ATP + pantetheine <-> ADP + H+ + Pantetheine 4-phosphate | cytoplasm | 2.7.1.33 | 1128953.3.5588_7.peg | -
PTPAT: Phosphopantetheine Adenylyltransferase (Ec 2.7.7.3) | ATP + H+ + Pantetheine 4-phosphate -> Dephospho-CoA + Diphosphate | cytoplasm | - | 1128953.3.4715_15.peg | -
DPCOAK: Dephospho Coenzyme A Kinase | ATP + Dephospho-CoA -> ADP + CoA + H+ | cytoplasm | 2.7.1.24 | 1128953.3.1404_12.peg | -
2DHPL: 2 dehydropantoate formaldehyde lyase 3 methyl 2 oxobutanoate forming | 2-Dehydropantoate <-> 3-methyl-2-oxobutanoate + formaldehyde | cytoplasm | - | KPNIH19_RS05065 | -
MOHMT: 3-methyl-2-oxobutanoate hydroxymethyltransferase | 3-methyl-2-oxobutanoate + H2O + 5,10-Methylenetetrahydrofolate -> 2-Dehydropantoate + 5,6,7,8-Tetrahydrofolate | cytoplasm | 2.1.2.11 | 1128953.3.3026.peg | -
DPR: 2-dehydropantoate 2-reductase | 2-Dehydropantoate + H+ + NADPH -> NADP+ + (R)-Pantoate | cytoplasm | 1.1.1.169 | 1128953.3.170.peg or 1128953.3.1920.peg | -
PANTS: pantothenate synthase | beta-alanine + ATP + (R)-Pantoate -> AMP + H+ + (R)-Pantothenate + Diphosphate | cytoplasm | 6.3.2.1 | 1128953.3.3025.peg | -
PNTK: Pantothenate Kinase | ATP + (R)-Pantothenate -> D-4-Phosphopantothenate + ADP + H+ | cytoplasm | 2.7.1.33 | 1128953.3.5588_7.peg | -
r0671: (R)-4-Phosphopantothenate:L-Cysteine Ligase Ec:6.3.2.5 | D-4-Phosphopantothenate + CTP + L-cysteine -> N-((R)-4-Phosphopantothenoyl)-L-cysteine + CMP + H+ + Diphosphate | cytoplasm | 6.3.2.5 | 1128953.3.4720.peg or 1128953.3.4721.peg | -
PPCDC: Phosphopantothenoylcysteine Decarboxylase | N-((R)-4-Phosphopantothenoyl)-L-cysteine + H+ -> CO2 + Pantetheine 4-phosphate | cytoplasm | 4.1.1.36 | 1128953.3.4720.peg or 1128953.3.4721.peg | -
ACPS1: acyl-carrier protein synthase | apoprotein + CoA -> acyl carrier protein + H+ + adenosine 3,5-bismonophosphate(4-) | cytoplasm | 2.7.8.7 | KPNIH19_RS12170 | -
ACPpds: [acyl-carrier-protein] phosphodiesterase | acyl carrier protein + H2O -> apoprotein + H+ + Pantetheine 4-phosphate | cytoplasm | 3.1.4.14 | KPNIH19_RS25785 | -

Genes: KPNIH19_RS05065, KPNIH19_RS12170, KPNIH19_RS25785, 1128953.3.1404_12.peg, 1128953.3.170.peg, 1128953.3.1920.peg, 1128953.3.3026.peg, 1128953.3.3025.peg, 1128953.3.5588_7.peg, 1128953.3.4720.peg, 1128953.3.4721.peg, 1128953.3.4715_15.peg